Pathway: Fatty acid metabolism - Hymenobacter psoromatis
KEGG pathway hyp01212
Organism: Hymenobacter psoromatis (Prokaryotes > Bacteria > Bacteroidota > Hymenobacter)
The steps and any description are KEGG's general ones. This genome's genes are matched to them by orthology.
Class: Pathway map

[Fatty acid biosynthesis, elongation (module M00083, complete in this genome)]
1. Acetyl-[acyl-carrier protein] + Malonyl-[acyl-carrier protein] => Acetoacetyl-[acp]. Acetyl-[acyl-carrier protein] + Malonyl-[acyl-carrier protein] <=> Acetoacetyl-[acp] + CO2 + Acyl-carrier protein (R04355, EC 2.3.1.179). Catalysed by 3-oxoacyl-[acyl-carrier-protein] synthase II: A0257_08940.
2. Acetoacetyl-[acp] => (3R)-3-Hydroxybutanoyl-[acyl-carrier protein]. (3R)-3-Hydroxybutanoyl-[acyl-carrier protein] + NADP+ <=> Acetoacetyl-[acp] + NADPH + H+ (R04533, EC 1.1.1.100). Catalysed by 3-oxoacyl-[acyl-carrier protein] reductase: A0257_00600, A0257_09180.
3. (3R)-3-Hydroxybutanoyl-[acyl-carrier protein] => But-2-enoyl-[acyl-carrier protein]. (3R)-3-Hydroxybutanoyl-[acyl-carrier protein] <=> But-2-enoyl-[acyl-carrier protein] + H2O (R04428, EC 4.2.1.59). Catalysed by UDP-3-O-[3-hydroxymyristoyl] N-acetylglucosamine deacetylase / 3-hydroxyacyl-[acyl-carrier-protein] dehydratase: A0257_01655.
4. But-2-enoyl-[acyl-carrier protein] => Butyryl-[acp]. Butyryl-[acp] + NAD+ <=> But-2-enoyl-[acyl-carrier protein] + NADH + H+ (R04429, EC 1.3.1.9). Catalysed by enoyl-[acyl-carrier protein] reductase I: A0257_02200. Alternatively: Butyryl-[acp] + NADP+ <=> But-2-enoyl-[acyl-carrier protein] + NADPH + H+ (R04430, EC 1.3.1.10). Catalysed by enoyl-[acyl-carrier protein] reductase I: A0257_02200.
5. Butyryl-[acp] + Malonyl-[acyl-carrier protein] => 3-Oxohexanoyl-[acp]. Butyryl-[acp] + Malonyl-[acyl-carrier protein] <=> 3-Oxohexanoyl-[acp] + CO2 + Acyl-carrier protein (R04952, EC 2.3.1.179). Catalysed by 3-oxoacyl-[acyl-carrier-protein] synthase II: A0257_08940.
6. 3-Oxohexanoyl-[acp] => (3R)-3-Hydroxyhexanoyl-[acyl-carrier protein]. (3R)-3-Hydroxyhexanoyl-[acyl-carrier protein] + NADP+ <=> 3-Oxohexanoyl-[acp] + NADPH + H+ (R04953, EC 1.1.1.100). Catalysed by 3-oxoacyl-[acyl-carrier protein] reductase: A0257_00600, A0257_09180.
7. (3R)-3-Hydroxyhexanoyl-[acyl-carrier protein] => trans-Hex-2-enoyl-[acp]. (3R)-3-Hydroxyhexanoyl-[acyl-carrier protein] <=> trans-Hex-2-enoyl-[acp] + H2O (R04954, EC 4.2.1.59). Catalysed by UDP-3-O-[3-hydroxymyristoyl] N-acetylglucosamine deacetylase / 3-hydroxyacyl-[acyl-carrier-protein] dehydratase: A0257_01655.
8. trans-Hex-2-enoyl-[acp] => Hexanoyl-[acp]. Hexanoyl-[acp] + NAD+ <=> trans-Hex-2-enoyl-[acp] + NADH + H+ (R04955, EC 1.3.1.9). Catalysed by enoyl-[acyl-carrier protein] reductase I: A0257_02200. Alternatively: Hexanoyl-[acp] + NADP+ <=> trans-Hex-2-enoyl-[acp] + NADPH + H+ (R04956, EC 1.3.1.10). Catalysed by enoyl-[acyl-carrier protein] reductase I: A0257_02200.
9. Hexanoyl-[acp] + Malonyl-[acyl-carrier protein] => 3-Oxooctanoyl-[acp]. Hexanoyl-[acp] + Malonyl-[acyl-carrier protein] <=> 3-Oxooctanoyl-[acp] + CO2 + Acyl-carrier protein (R04957, EC 2.3.1.179). Catalysed by 3-oxoacyl-[acyl-carrier-protein] synthase II: A0257_08940.
10. 3-Oxooctanoyl-[acp] => (3R)-3-Hydroxyoctanoyl-[acyl-carrier protein]. (3R)-3-Hydroxyoctanoyl-[acyl-carrier protein] + NADP+ <=> 3-Oxooctanoyl-[acp] + NADPH + H+ (R04536, EC 1.1.1.100). Catalysed by 3-oxoacyl-[acyl-carrier protein] reductase: A0257_00600, A0257_09180.
11. (3R)-3-Hydroxyoctanoyl-[acyl-carrier protein] => trans-Oct-2-enoyl-[acp]. (3R)-3-Hydroxyoctanoyl-[acyl-carrier protein] <=> trans-Oct-2-enoyl-[acp] + H2O (R04537, EC 4.2.1.59). Catalysed by UDP-3-O-[3-hydroxymyristoyl] N-acetylglucosamine deacetylase / 3-hydroxyacyl-[acyl-carrier-protein] dehydratase: A0257_01655.
12. trans-Oct-2-enoyl-[acp] => Octanoyl-[acp]. Octanoyl-[acp] + NAD+ <=> trans-Oct-2-enoyl-[acp] + NADH + H+ (R04958, EC 1.3.1.9). Catalysed by enoyl-[acyl-carrier protein] reductase I: A0257_02200. Alternatively: Octanoyl-[acp] + NADP+ <=> trans-Oct-2-enoyl-[acp] + NADPH + H+ (R04959, EC 1.3.1.10). Catalysed by enoyl-[acyl-carrier protein] reductase I: A0257_02200.
13. Octanoyl-[acp] + Malonyl-[acyl-carrier protein] => 3-Oxodecanoyl-[acp]. Octanoyl-[acp] + Malonyl-[acyl-carrier protein] <=> 3-Oxodecanoyl-[acp] + CO2 + Acyl-carrier protein (R04960, EC 2.3.1.179). Catalysed by 3-oxoacyl-[acyl-carrier-protein] synthase II: A0257_08940.
14. 3-Oxodecanoyl-[acp] => (3R)-3-Hydroxydecanoyl-[acyl-carrier protein]. (3R)-3-Hydroxydecanoyl-[acyl-carrier protein] + NADP+ <=> 3-Oxodecanoyl-[acp] + NADPH (R04534, EC 1.1.1.100). Catalysed by 3-oxoacyl-[acyl-carrier protein] reductase: A0257_00600, A0257_09180.
15. (3R)-3-Hydroxydecanoyl-[acyl-carrier protein] => trans-Dec-2-enoyl-[acp]. (3R)-3-Hydroxydecanoyl-[acyl-carrier protein] <=> trans-Dec-2-enoyl-[acp] + H2O (R04535, EC 4.2.1.59). Catalysed by UDP-3-O-[3-hydroxymyristoyl] N-acetylglucosamine deacetylase / 3-hydroxyacyl-[acyl-carrier-protein] dehydratase: A0257_01655.
16. trans-Dec-2-enoyl-[acp] => Decanoyl-[acp]. Decanoyl-[acp] + NAD+ <=> trans-Dec-2-enoyl-[acp] + NADH + H+ (R04961, EC 1.3.1.9). Catalysed by enoyl-[acyl-carrier protein] reductase I: A0257_02200. Alternatively: Decanoyl-[acp] + NADP+ <=> trans-Dec-2-enoyl-[acp] + NADPH + H+ (R04962, EC 1.3.1.10). Catalysed by enoyl-[acyl-carrier protein] reductase I: A0257_02200.
17. Decanoyl-[acp] + Malonyl-[acyl-carrier protein] => 3-Oxododecanoyl-[acp]. Decanoyl-[acp] + Malonyl-[acyl-carrier protein] <=> 3-Oxododecanoyl-[acp] + CO2 + Acyl-carrier protein (R04963, EC 2.3.1.179). Catalysed by 3-oxoacyl-[acyl-carrier-protein] synthase II: A0257_08940.
18. 3-Oxododecanoyl-[acp] => (3R)-3-Hydroxydodecanoyl-[acyl-carrier protein]. (3R)-3-Hydroxydodecanoyl-[acyl-carrier protein] + NADP+ <=> 3-Oxododecanoyl-[acp] + NADPH + H+ (R04964, EC 1.1.1.100). Catalysed by 3-oxoacyl-[acyl-carrier protein] reductase: A0257_00600, A0257_09180.
19. (3R)-3-Hydroxydodecanoyl-[acyl-carrier protein] => trans-Dodec-2-enoyl-[acp]. (3R)-3-Hydroxydodecanoyl-[acyl-carrier protein] <=> trans-Dodec-2-enoyl-[acp] + H2O (R04965, EC 4.2.1.59). Catalysed by UDP-3-O-[3-hydroxymyristoyl] N-acetylglucosamine deacetylase / 3-hydroxyacyl-[acyl-carrier-protein] dehydratase: A0257_01655.
20. trans-Dodec-2-enoyl-[acp] => Dodecanoyl-[acyl-carrier protein]. Dodecanoyl-[acyl-carrier protein] + NAD+ <=> trans-Dodec-2-enoyl-[acp] + NADH + H+ (R04724, EC 1.3.1.9). Catalysed by enoyl-[acyl-carrier protein] reductase I: A0257_02200. Alternatively: Dodecanoyl-[acyl-carrier protein] + NADP+ <=> trans-Dodec-2-enoyl-[acp] + NADPH + H+ (R04725, EC 1.3.1.10). Catalysed by enoyl-[acyl-carrier protein] reductase I: A0257_02200.
21. Dodecanoyl-[acyl-carrier protein] + Malonyl-[acyl-carrier protein] => 3-Oxotetradecanoyl-[acp]. Dodecanoyl-[acyl-carrier protein] + Malonyl-[acyl-carrier protein] <=> 3-Oxotetradecanoyl-[acp] + CO2 + Acyl-carrier protein (R04726, EC 2.3.1.179). Catalysed by 3-oxoacyl-[acyl-carrier-protein] synthase II: A0257_08940.
22. 3-Oxotetradecanoyl-[acp] => (3R)-3-Hydroxytetradecanoyl-[acyl-carrier protein]. (3R)-3-Hydroxytetradecanoyl-[acyl-carrier protein] + NADP+ <=> 3-Oxotetradecanoyl-[acp] + NADPH + H+ (R04566, EC 1.1.1.100). Catalysed by 3-oxoacyl-[acyl-carrier protein] reductase: A0257_00600, A0257_09180.
23. (3R)-3-Hydroxytetradecanoyl-[acyl-carrier protein] => trans-Tetradec-2-enoyl-[acp]. (3R)-3-Hydroxytetradecanoyl-[acyl-carrier protein] <=> trans-Tetradec-2-enoyl-[acp] + H2O (R04568, EC 4.2.1.59). Catalysed by UDP-3-O-[3-hydroxymyristoyl] N-acetylglucosamine deacetylase / 3-hydroxyacyl-[acyl-carrier-protein] dehydratase: A0257_01655.
24. trans-Tetradec-2-enoyl-[acp] => Tetradecanoyl-[acp]. Tetradecanoyl-[acp] + NAD+ <=> trans-Tetradec-2-enoyl-[acp] + NADH + H+ (R04966, EC 1.3.1.9). Catalysed by enoyl-[acyl-carrier protein] reductase I: A0257_02200. Alternatively: Tetradecanoyl-[acp] + NADP+ <=> trans-Tetradec-2-enoyl-[acp] + NADPH + H+ (R04967, EC 1.3.1.10). Catalysed by enoyl-[acyl-carrier protein] reductase I: A0257_02200.
25. Tetradecanoyl-[acp] + Malonyl-[acyl-carrier protein] => 3-Oxohexadecanoyl-[acp]. Tetradecanoyl-[acp] + Malonyl-[acyl-carrier protein] <=> 3-Oxohexadecanoyl-[acp] + CO2 + Acyl-carrier protein (R04968, EC 2.3.1.179). Catalysed by 3-oxoacyl-[acyl-carrier-protein] synthase II: A0257_08940.
26. 3-Oxohexadecanoyl-[acp] => (3R)-3-Hydroxypalmitoyl-[acyl-carrier protein]. (3R)-3-Hydroxypalmitoyl-[acyl-carrier protein] + NADP+ <=> 3-Oxohexadecanoyl-[acp] + NADPH + H+ (R04543, EC 1.1.1.100). Catalysed by 3-oxoacyl-[acyl-carrier protein] reductase: A0257_00600, A0257_09180.
27. (3R)-3-Hydroxypalmitoyl-[acyl-carrier protein] => trans-Hexadec-2-enoyl-[acp]. (3R)-3-Hydroxypalmitoyl-[acyl-carrier protein] <=> trans-Hexadec-2-enoyl-[acp] + H2O (R04544, EC 4.2.1.59). Catalysed by UDP-3-O-[3-hydroxymyristoyl] N-acetylglucosamine deacetylase / 3-hydroxyacyl-[acyl-carrier-protein] dehydratase: A0257_01655.
28. trans-Hexadec-2-enoyl-[acp] => Hexadecanoyl-[acp]. Hexadecanoyl-[acp] + NAD+ <=> trans-Hexadec-2-enoyl-[acp] + NADH + H+ (R04969, EC 1.3.1.9). Catalysed by enoyl-[acyl-carrier protein] reductase I: A0257_02200. Alternatively: Hexadecanoyl-[acp] + NADP+ <=> trans-Hexadec-2-enoyl-[acp] + NADPH + H+ (R04970, EC 1.3.1.10). Catalysed by enoyl-[acyl-carrier protein] reductase I: A0257_02200.

[Fatty acid biosynthesis, initiation (module M00082, complete in this genome)]
1. Acetyl-CoA => Malonyl-CoA. ATP + Acetyl-CoA + HCO3- <=> ADP + Orthophosphate + Malonyl-CoA (R00742, EC 6.4.1.2). Catalysed by acetyl-CoA carboxylase, biotin carboxylase subunit: A0257_04255, A0257_05530; acetyl-CoA carboxylase carboxyl transferase subunit alpha: A0257_04345; acetyl-CoA carboxylase carboxyl transferase subunit beta: A0257_17385; acetyl-CoA carboxylase biotin carboxyl carrier protein: A0257_05525.
2. Malonyl-CoA => Malonyl-[acyl-carrier protein]. Malonyl-CoA + Acyl-carrier protein <=> CoA + Malonyl-[acyl-carrier protein] (R01626, EC 2.3.1.39). Catalysed by [acyl-carrier-protein] S-malonyltransferase: A0257_18490.
3. From the substrate of step 1: Acetyl-CoA => Acetyl-[acyl-carrier protein]. Reaction R01624. No gene is listed for this step.
4. Acetyl-[acyl-carrier protein] + Malonyl-[acyl-carrier protein] => Acetoacetyl-[acp]. Reaction R04355 (A0257_08940), as in step 1 of module M00083.
- Alternative to steps 3-4: Acetyl-CoA + Malonyl-[acyl-carrier protein] => Acetoacetyl-[acp]. Acetyl-CoA + Malonyl-[acyl-carrier protein] <=> Acetoacetyl-[acp] + CoA + CO2 (R10707, EC 2.3.1.180). Catalysed by 3-oxoacyl-[acyl-carrier-protein] synthase III: A0257_01250, A0257_05515, A0257_12115.

[Further reactions]
- (S)-3-Hydroxyhexadecanoyl-CoA <=> 3-Oxopalmitoyl-CoA. (S)-3-Hydroxyhexadecanoyl-CoA + NAD+ <=> 3-Oxopalmitoyl-CoA + NADH + H+ (R04737, EC 1.1.1.35). Catalysed by 3-hydroxyacyl-CoA dehydrogenase: A0257_19070.
- 3-Oxopalmitoyl-CoA <=> Tetradecanoyl-CoA + Acetyl-CoA. Tetradecanoyl-CoA + Acetyl-CoA <=> CoA + 3-Oxopalmitoyl-CoA (R03991, EC 2.3.1.16). Catalysed by acetyl-CoA acyltransferase: A0257_19065.
- (S)-3-Hydroxytetradecanoyl-CoA <=> 3-Oxotetradecanoyl-CoA. (S)-3-Hydroxytetradecanoyl-CoA + NAD+ <=> 3-Oxotetradecanoyl-CoA + NADH (R04739, EC 1.1.1.35). Catalysed by 3-hydroxyacyl-CoA dehydrogenase: A0257_19070.
- 3-Oxotetradecanoyl-CoA <=> Lauroyl-CoA + Acetyl-CoA. Lauroyl-CoA + Acetyl-CoA <=> CoA + 3-Oxotetradecanoyl-CoA (R03858, EC 2.3.1.16). Catalysed by acetyl-CoA acyltransferase: A0257_19065.
- (S)-3-Hydroxydodecanoyl-CoA <=> 3-Oxododecanoyl-CoA. (S)-3-Hydroxydodecanoyl-CoA + NAD+ <=> 3-Oxododecanoyl-CoA + NADH + H+ (R04741, EC 1.1.1.35). Catalysed by 3-hydroxyacyl-CoA dehydrogenase: A0257_19070.
- 3-Oxododecanoyl-CoA <=> Decanoyl-CoA + Acetyl-CoA. Decanoyl-CoA + Acetyl-CoA <=> CoA + 3-Oxododecanoyl-CoA (R04742, EC 2.3.1.16). Catalysed by acetyl-CoA acyltransferase: A0257_19065.
- (S)-Hydroxydecanoyl-CoA <=> 3-Oxodecanoyl-CoA. (S)-Hydroxydecanoyl-CoA + NAD+ <=> 3-Oxodecanoyl-CoA + NADH + H+ (R04743, EC 1.1.1.35). Catalysed by 3-hydroxyacyl-CoA dehydrogenase: A0257_19070.
- 3-Oxodecanoyl-CoA <=> Octanoyl-CoA + Acetyl-CoA. Octanoyl-CoA + Acetyl-CoA <=> CoA + 3-Oxodecanoyl-CoA (R03778, EC 2.3.1.16). Catalysed by acetyl-CoA acyltransferase: A0257_19065.
- (S)-3-Hydroxyoctanoyl-CoA <=> 3-Oxooctanoyl-CoA. (S)-3-Hydroxyoctanoyl-CoA + NAD+ <=> 3-Oxooctanoyl-CoA + NADH + H+ (R04745, EC 1.1.1.35). Catalysed by 3-hydroxyacyl-CoA dehydrogenase: A0257_19070.
- 3-Oxooctanoyl-CoA <=> Hexanoyl-CoA + Acetyl-CoA. Hexanoyl-CoA + Acetyl-CoA <=> CoA + 3-Oxooctanoyl-CoA (R04747, EC 2.3.1.16). Catalysed by acetyl-CoA acyltransferase: A0257_19065.
- (S)-Hydroxyhexanoyl-CoA <=> 3-Oxohexanoyl-CoA. (S)-Hydroxyhexanoyl-CoA + NAD+ <=> 3-Oxohexanoyl-CoA + NADH + H+ (R04748, EC 1.1.1.35). Catalysed by 3-hydroxyacyl-CoA dehydrogenase: A0257_19070.
- 3-Oxohexanoyl-CoA <=> Butanoyl-CoA + Acetyl-CoA. Acetyl-CoA + Butanoyl-CoA <=> CoA + 3-Oxohexanoyl-CoA (R01177, EC 2.3.1.16, 2.3.1.9). Catalysed by acetyl-CoA C-acetyltransferase: A0257_06835; acetyl-CoA acyltransferase: A0257_19065.
- (S)-3-Hydroxybutanoyl-CoA <=> Acetoacetyl-CoA. (S)-3-Hydroxybutanoyl-CoA + NAD+ <=> Acetoacetyl-CoA + NADH + H+ (R01975, EC 1.1.1.35). Catalysed by 3-hydroxyacyl-CoA dehydrogenase: A0257_19070.
- Acetoacetyl-CoA <=> Acetyl-CoA. 2 Acetyl-CoA <=> CoA + Acetoacetyl-CoA (R00238, EC 2.3.1.16, 2.3.1.9). Catalysed by acetyl-CoA C-acetyltransferase: A0257_06835; acetyl-CoA acyltransferase: A0257_19065.
- Hexadecanoic acid => Palmitoyl-CoA. ATP + Hexadecanoic acid + CoA <=> AMP + Palmitoyl-CoA + Diphosphate (R01280, EC 6.2.1.3). Catalysed by long-chain-fatty-acid---CoA ligase: A0257_19080.
- Hexadecanoyl-[acp] => 3-Oxostearoyl-[acp]. Hexadecanoyl-[acp] + Malonyl-[acyl-carrier protein] <=> 3-Oxostearoyl-[acp] + Acyl-carrier protein + CO2 (R07762, EC 2.3.1.179). Catalysed by 3-oxoacyl-[acyl-carrier-protein] synthase II: A0257_08940.
- 3-Oxostearoyl-[acp] => (3R)-3-Hydroxyoctadecanoyl-[acyl-carrier protein]. 3-Oxostearoyl-[acp] + NADPH + H+ <=> (3R)-3-Hydroxyoctadecanoyl-[acyl-carrier protein] + NADP+ (R07763, EC 1.1.1.100). Catalysed by 3-oxoacyl-[acyl-carrier protein] reductase: A0257_00600, A0257_09180.
- (2E)-Octadecenoyl-[acp] => Octadecanoyl-[acyl-carrier protein]. (2E)-Octadecenoyl-[acp] + NADH + H+ <=> Octadecanoyl-[acyl-carrier protein] + NAD+ (R07765, EC 1.3.1.9). Catalysed by enoyl-[acyl-carrier protein] reductase I: A0257_02200.
- Links Octadecanoyl-[acyl-carrier protein] and Oleoyl-[acyl-carrier protein]. Octadecanoyl-[acyl-carrier protein] + 2 Reduced ferredoxin + Oxygen + 2 H+ <=> Oleoyl-[acyl-carrier protein] + 2 Oxidized ferredoxin + 2 H2O (R03370, EC 1.14.19.2). Catalysed by acyl-[acyl-carrier protein] desaturase: A0257_02125.
- Links Stearoyl-CoA and Oleoyl-CoA. Stearoyl-CoA + 2 Ferrocytochrome b5 + Oxygen + 2 H+ <=> Oleoyl-CoA + 2 Ferricytochrome b5 + 2 H2O (R02222, EC 1.14.19.1). Catalysed by stearoyl-CoA desaturase (Delta-9 desaturase): A0257_03920.

[Modules complete in this genome]
- beta-Oxidation, acyl-CoA synthesis (M00086)
- Fatty acid biosynthesis, initiation (M00082)
- Fatty acid biosynthesis, elongation (M00083)
